AGORA2 Enterococcus faecalis T8: Fructose and mannose metabolism
Organism: Enterococcus faecalis T8
20 reactions and 32 genes.

- ATP + Erythritol ⇌ ADP + D-Erythritol 4-phosphate in the cytosol. ATP:erythritol 4-phosphotransferase, encoded by EFYG_RS10190 or WP_002357138.1.
- ATP + L-fucose → ADP + L-Fucose 1-phosphate + H+ in the cytosol. Fucokinase (EC 2.7.1.52), encoded by EFYG_RS15010 or EFYG_RS15165 or WP_002363177.1 or WP_002355534.1. MetaNetX MNXR99595.
- ATP + D-Mannose → ADP + H+ + D-Mannose 6-phosphate in the cytosol. Hexokinase (D-Mannose:ATP) (EC 2.7.1.1, 2.7.1.7), no gene assigned. Rhea 11031; KEGG R01326; MetaNetX MNXR95795.
- D-Mannose 6-phosphate ⇌ D-Fructose 6-phosphate in the cytosol. Mannose-6-Phosphate Isomerase (EC 5.3.1.8), encoded by WP_002388370.1 or EFYG_RS12465. KEGG R01819; MetaNetX MNXR101382.
- ADP + D-Fructose 6-phosphate ⇌ AMP + D-Fructose 1,6-bisphosphate + H+ in the cytosol. ADP:D-fructose-6-phosphate 1-phosphotransferase, encoded by EFYG_RS05355 or WP_002387914.1.
- D-Fructose 6-phosphate + ITP(3-) ⇌ D-Fructose 1,6-bisphosphate + H+ + IDP(3-) in the cytosol. ITP:D-fructose-6-phosphate 1-phosphotransferase, encoded by EFYG_RS14905.
- D-Mannitol 1-phosphate + NAD+ ⇌ D-Fructose 6-phosphate + H+ + NADH in the cytosol. mannitol-1-phosphate 5-dehydrogenase (EC 1.1.1.17), encoded by (EFYG_RS04955 or WP_002355280.1) or (EFYG_RS04955 or WP_002355280.1). MetaNetX MNXR83262.
- NAD+ + D-Sorbitol 6-phosphate ⇌ D-Fructose 6-phosphate + H+ + NADH in the cytosol. sorbitol-6-phosphate dehydrogenase (EC 1.1.1.140), encoded by (WP_002355987.1 or EFYG_RS17650) or (EFYG_RS17650 or WP_002355987.1). MetaNetX MNXR84172.
- D-Fructose 6-phosphate + UTP → D-Fructose 1,6-bisphosphate + H+ + UDP in the cytosol. UTP:D-Fructose-6-Phosphate 1-Phosphotransferase, encoded by EFYG_RS14905. MetaNetX MNXR105312.
- D-Mannose 1-phosphate ⇌ D-Mannose 6-phosphate in the cytosol. Phosphomannomutase (EC 5.4.2.8), encoded by EFYG_RS11860. Rhea 11143; KEGG R01818; MetaNetX MNXR101729.
- L-Rhamnose ⇌ L-Rhamnulose in the cytosol. L-rhamnose isomerase (EC 5.3.1.14), encoded by (EFYG_RS05045 or WP_002387899.1) or (WP_002387899.1 or EFYG_RS05045). MetaNetX MNXR4630.
- ATP + L-Rhamnulose → ADP + H+ + L-Rhamnulose 1-phosphate in the cytosol. rhamnulokinase (EC 2.7.1.5), encoded by WP_002385342.1 or EFYG_RS05040. MetaNetX MNXR4631.
- L-Rhamnulose 1-phosphate ⇌ Dihydroxyacetone phosphate + (S)-lactaldehyde in the cytosol. Rhamnulose-1-phosphate aldolase (EC 4.1.2.19), encoded by EFYG_RS05050 or WP_002385339.1. MetaNetX MNXR84117.
- D-Fructose 1-phosphate ⇌ Dihydroxyacetone phosphate + D-Glyceraldehyde in the cytosol. D-Fructose 1-Phosphate D-Glyceraldehyde-3-Phosphate-Lyase (EC 4.1.2.13), encoded by EFYG_RS07080. Rhea 30854; KEGG R02568; MetaNetX MNXR99460.
- ATP + D-Glyceraldehyde → ADP + Glyceraldehyde 3-phosphate + H+ in the cytosol. Triokinase (EC 2.7.1.28), encoded by EFYG_RS12715 or WP_002367172.1. KEGG R01059; MetaNetX MNXR104940.
- H2O + NAD+ + Salicylaldehyde ⇌ 2 H+ + NADH + Salicylic acid, o-Hydroxybenzoic acid in the cytosol. salicylaldehyde:NAD+ oxidoreductase, encoded by EFYG_RS07155 or WP_002377801.1.
- D-glucose ⇌ D-Fructose in the cytosol. xylose isomerase (EC 5.3.1.5), encoded by (EFYG_RS15685 or WP_002363086.1) or (EFYG_RS08265 or WP_002357685.1). MetaNetX MNXR93649.
- ATP + D-Fructose → ADP + D-Fructose 6-phosphate + H+ in the cytosol. Hexokinase (D-Fructose:ATP) (EC 2.7.1.1, 2.7.1.4), no gene assigned. KEGG R00867; MetaNetX MNXR100614.
- ATP + D-Fructose → ADP + D-Fructose 1-phosphate + H+ in the cytosol. Ketohexokinase (EC 2.7.1.3), encoded by EFYG_RS18485. Rhea 18148; KEGG R00866; MetaNetX MNXR100936.
- D-Tagatose 6-phosphate + UTP ⇌ H+ + D-Tagatose 1,6-biphosphate + UDP in the cytosol. UTP:D-Tagatose 6-phosphate 1-phosphotransferase, encoded by EFYG_RS14905.